A KEGG organism pathway
Organism: Affinirhizobium gouqiense SSA5.23
Derived from the reference map by orthology, which does not show that the pathway is active here.
Only part of this genome's gene assignments is listed here.

Reaction sequence 1 (genes listed for only part of it)
1) D-Fructose 6-phosphate + D-Glyceraldehyde 3-phosphate <=> D-Erythrose 4-phosphate + D-Xylulose 5-phosphate (R01067, EC 2.2.1.1). Catalysed by transketolase: tkt (QTJ18_17630).
2) D-Erythrose 4-phosphate + D-Fructose 6-phosphate <=> Sedoheptulose 7-phosphate + D-Glyceraldehyde 3-phosphate. Reaction R08575.
3) Sedoheptulose 7-phosphate + D-Glyceraldehyde 3-phosphate <=> D-Ribose 5-phosphate + D-Xylulose 5-phosphate (R01641, EC 2.2.1.1). Catalysed by transketolase: tkt.
4) D-Xylulose 5-phosphate <=> D-Ribulose 5-phosphate. Reaction R01529.
5) D-Ribulose 5-phosphate <=> D-Ribose 5-phosphate. D-Ribose 5-phosphate <=> D-Ribulose 5-phosphate (R01056, EC 5.3.1.6). Catalysed by ribose 5-phosphate isomerase A: rpiA (QTJ18_13900).

Reaction sequence 2 (genes listed for only part of it)
1) beta-D-Glucose 6-phosphate => D-Glucono-1,5-lactone 6-phosphate. Reaction R02736 or R10907.
2) D-Glucono-1,5-lactone 6-phosphate => 6-Phospho-D-gluconate. Reaction R02035.
3) 6-Phospho-D-gluconate => D-Ribulose 5-phosphate. 6-Phospho-D-gluconate + NADP+ <=> D-Ribulose 5-phosphate + CO2 + NADPH + H+ (R01528, EC 1.1.1.44). Catalysed by 6-phosphogluconate dehydrogenase: gndA (QTJ18_14800). Alternatively: 6-Phospho-D-gluconate + NAD+ <=> D-Ribulose 5-phosphate + CO2 + NADH + H+ (R10221, EC 1.1.1.343). Catalysed by 6-phosphogluconate dehydrogenase: gndA.
4) D-Ribulose 5-phosphate <=> D-Xylulose 5-phosphate. Reaction R01529.
5) From the product of step 3: D-Ribulose 5-phosphate <=> D-Ribose 5-phosphate. Reaction R01056 (rpiA), as in step 5 of reaction sequence 1.
6) D-Ribose 5-phosphate + D-Xylulose 5-phosphate <=> Sedoheptulose 7-phosphate + D-Glyceraldehyde 3-phosphate. Reaction R01641 (tkt), as in step 3 of reaction sequence 1.
7) Sedoheptulose 7-phosphate + D-Glyceraldehyde 3-phosphate <=> D-Erythrose 4-phosphate + D-Fructose 6-phosphate. Reaction R08575.
8) D-Erythrose 4-phosphate + D-Xylulose 5-phosphate <=> D-Fructose 6-phosphate + D-Glyceraldehyde 3-phosphate. Reaction R01067 (tkt), as in step 1 of reaction sequence 1.
9) D-Fructose 6-phosphate <=> alpha-D-Glucose 6-phosphate. Reaction R13199.
10) alpha-D-Glucose 6-phosphate => beta-D-Glucose 6-phosphate. Reaction R02739.

Reaction sequence 3 (genes listed for only part of it)
1) Glycine + Lipoylprotein => [Protein]-S8-aminomethyldihydrolipoyllysine + CO2. Reaction R03425.
2) [Protein]-S8-aminomethyldihydrolipoyllysine + Tetrahydrofolate <=> Dihydrolipoylprotein + 5,10-Methylenetetrahydrofolate + Ammonia (R04125, EC 2.1.2.10). Catalysed by glycine cleavage system T protein (aminomethyltransferase): gcvT (QTJ18_12655).
3) Dihydrolipoylprotein => Lipoylprotein. Dihydrolipoylprotein + NAD+ <=> Lipoylprotein + NADH + H+ (R03815, EC 1.8.1.4). Catalysed by dihydrolipoyl dehydrogenase: lpdA (QTJ18_12520), lpdA (QTJ18_20085).
4) From the substrate of step 2: Glycine + Tetrahydrofolate => Ammonia + 5,10-Methylenetetrahydrofolate. Glycine + Tetrahydrofolate + NAD+ <=> 5,10-Methylenetetrahydrofolate + Ammonia + CO2 + NADH + H+ (R01221, EC 1.4.1.27). Catalysed by dihydrolipoyl dehydrogenase: lpdA; glycine cleavage system T protein (aminomethyltransferase): gcvT.

Further reactions
* Acetyl-CoA => Malonyl-CoA. ATP + Acetyl-CoA + HCO3- <=> ADP + Orthophosphate + Malonyl-CoA (R00742, EC 6.4.1.2). Catalysed by acetyl-CoA carboxylase, biotin carboxylase subunit: accC (QTJ18_11025); acetyl-CoA carboxylase carboxyl transferase subunit beta: accD (QTJ18_21800).
* (R)-Methylmalonyl-CoA <=> Succinyl-CoA (R00833, EC 5.4.99.2). Catalysed by methylmalonyl-CoA mutase: scpA (QTJ18_19890).
* Fumarate <=> (S)-Malate. (S)-Malate <=> Fumarate + H2O (R01082, EC 4.2.1.2). Catalysed by fumarate hydratase, class II: fumC (QTJ18_13920).
* Succinate <=> Succinyl-CoA. ATP + Succinate + CoA <=> ADP + Orthophosphate + Succinyl-CoA (R00405, EC 6.2.1.5). Catalysed by succinyl-CoA synthetase alpha subunit: sucD (QTJ18_20115); succinyl-CoA synthetase beta subunit: sucC (QTJ18_20120).
* 3-Phospho-D-glyceroyl phosphate <=> D-Glyceraldehyde 3-phosphate. D-Glyceraldehyde 3-phosphate + Orthophosphate + NAD+ <=> 3-Phospho-D-glyceroyl phosphate + NADH + H+ (R01061, EC 1.2.1.12). Catalysed by glyceraldehyde 3-phosphate dehydrogenase (phosphorylating): gap (QTJ18_17625).
* D-Glyceraldehyde 3-phosphate <=> Glycerone phosphate (R01015, EC 5.3.1.1). Catalysed by triosephosphate isomerase (TIM): tpiA (QTJ18_13110).
* Pyruvate => Oxaloacetate. ATP + Pyruvate + HCO3- <=> ADP + Orthophosphate + Oxaloacetate (R00344, EC 6.4.1.1). Catalysed by pyruvate carboxylase: pyc (QTJ18_20760).
* Phosphoenolpyruvate => Pyruvate. ATP + Pyruvate <=> ADP + Phosphoenolpyruvate (R00200, EC 2.7.1.40). Catalysed by pyruvate kinase: pyk (QTJ18_17790).
* Acetate => Acetyl-CoA. ATP + Acetate + CoA <=> AMP + Diphosphate + Acetyl-CoA (R00235, EC 6.2.1.1). Catalysed by acetyl-CoA synthetase: acs (QTJ18_21635).
* O-Phospho-L-serine => L-Serine. O-Phospho-L-serine + H2O <=> L-Serine + Orthophosphate (R00582, EC 3.1.3.3). Catalysed by phosphoserine phosphatase: serB (QTJ18_15145).
* L-Serine => O-Acetyl-L-serine. L-Serine + Acetyl-CoA <=> O-Acetyl-L-serine + CoA (R00586, EC 2.3.1.30). Catalysed by serine O-acetyltransferase: cysE (QTJ18_12330).
* Isocitrate => Glyoxylate. Isocitrate <=> Succinate + Glyoxylate (R00479, EC 4.1.3.1). Catalysed by isocitrate/methylisocitrate lyase: aceA (QTJ18_24790).
* Pyruvate => Acetyl-CoA. Pyruvate + CoA + NAD+ <=> Acetyl-CoA + CO2 + NADH + H+ (R00209, EC 1.2.1.104). Catalysed by dihydrolipoyl dehydrogenase: lpdA.
* 2-Oxoglutarate => Succinyl-CoA. 2-Oxoglutarate + CoA + NAD+ <=> Succinyl-CoA + CO2 + NADH + H+ (R08549, EC 1.2.1.105). Catalysed by dihydrolipoyl dehydrogenase: lpdA; 2-oxoglutarate dehydrogenase E2 component (dihydrolipoamide succinyltransferase): odhB (QTJ18_20105).

Name of this pathway: Carbon metabolism - Affinirhizobium gouqiense SSA5.23
KEGG pathway agou01200
Class: Pathway map

Carbon metabolism is the most basic aspect of life. This map presents an overall view of central carbon metabolism, where the number of carbons is shown for each compound denoted by a circle, excluding a cofactor (CoA, CoM, THF, or THMPT) that is replaced by an asterisk. The map contains carbon utilization pathways of glycolysis (map00010), pentose phosphate pathway (map00030), and citrate cycle (map00020), and six known carbon fixation pathways (map00710 and map00720) as well as some pathways of methane metabolism (map00680). The six carbon fixation pathways are: (1) reductive pentose phosphate cycle (Calvin cycle) in plants and cyanobacteria that perform oxygenic photosynthesis, (2) reductive citrate cycle in photosynthetic green sulfur bacteria and some chemolithoautotrophs, (3) 3-hydroxypropionate bi-cycle in photosynthetic green nonsulfur bacteria, two variants of 4-hydroxybutyrate pathways in Crenarchaeota called (4) hydroxypropionate-hydroxybutyrate cycle and (5) dicarboxylate-hydroxybutyrate cycle, and (6) reductive acetyl-CoA pathway in methanogenic bacteria.

Modules complete in this genome
* Pentose phosphate pathway, non-oxidative phase, fructose-6P => ribose-5P (M00007)
